KBase model GCF_000022125.1: Pantothenate and CoA biosynthesis
Organism: Desulfovibrio desulfuricans ATCC 27774
12 reactions and 7 genes.
The model file names no subsystems; reactions are grouped by the subsystem or pathway that their identifiers have in BiGG, VMH, KEGG or MetaCyc, so a group may be only a fragment of its pathway.

- CoA + apo-ACP <-> Adenosine 3-5-bisphosphate + ACP in the cytosol. CoA:apo-[acyl-carrier-protein] pantetheinephosphotransferase (EC 2.7.8.-, 2.7.8.7), encoded by DDES_RS06010.
- Adenosine 3-5-bisphosphate + 2 H+ + Phosphopantetheine -> H2O + CoA in the cytosol. acyl carrier protein synthase, mitochondrial, no gene assigned.
- ATP + PAN <-> ADP + H+ + 4-phosphopantothenate in the cytosol. ATP:pantothenate 4'-phosphotransferase (EC 2.7.1.33), encoded by DDES_RS11660.
- CTP + L-Cysteine + 4-phosphopantothenate -> PPi + CMP + 2 H+ + (R)-4'-Phosphopantothenoyl-L-cysteine in the cytosol. (R)-4'-Phosphopantothenate:L-cysteine ligase (EC 6.3.2.5), encoded by DDES_RS00765.
- H+ + (R)-4'-Phosphopantothenoyl-L-cysteine -> CO2 + Phosphopantetheine in the cytosol. N-[(R)-4'-Phosphopantothenoyl]-L-cysteine carboxy-lyase (EC 4.1.1.36), encoded by DDES_RS00765.
- ATP + Phosphopantetheine <-> PPi + Dephospho-CoA in the cytosol. ATP:pantetheine-4'-phosphate adenylyltransferase (EC 2.7.7.3), encoded by DDES_RS10720.
- ATP + Dephospho-CoA -> ADP + CoA + H+ in the cytosol. ATP:dephospho-CoA 3'-phosphotransferase (EC 2.7.1.24), no gene assigned.
- ATP + L-Cysteine + 4-phosphopantothenate -> PPi + AMP + 2 H+ + (R)-4'-Phosphopantothenoyl-L-cysteine in the cytosol. (R)-4'-Phosphopantothenate:L-cysteine ligase (EC 6.3.2.5, 6.3.2.51), encoded by DDES_RS00765.
- NADP + Pantoate <-> NADPH + H+ + 2-Dehydropantoate in the cytosol. (R)-Pantoate:NADP+ 2-oxidoreductase (EC 1.1.1.169), encoded by DDES_RS10010.
- H2O + 3-Methyl-2-oxobutanoate + 5-10-Methylenetetrahydrofolate <-> Tetrahydrofolate + 2-Dehydropantoate in the cytosol. 5,10-Methylenetetrahydrofolate:3-methyl-2-oxobutanoate hydroxymethyltransferase (EC 2.1.2.11), encoded by DDES_RS00395.
- NADPH + H+ + ALCTT <-> NADP + 2,3-Dihydroxy-isovalerate in the cytosol. 2,3-Dihydroxy-3-methylbutanoate:NADP+ oxidoreductase (isomerizing) (EC 1.1.1.86), encoded by DDES_RS10010.
- 2,3-Dihydroxy-isovalerate -> H2O + 3-Methyl-2-oxobutanoate in the cytosol. 2,3-Dihydroxy-3-methylbutanoate hydro-lyase (EC 4.2.1.9), encoded by DDES_RS11110.